One subsystem of AGORA2 Enterococcus faecalis Com 2, a genome-scale metabolic model of Enterococcus faecalis Com 2, version 2.01: 11 reactions and 13 genes.

- N6-(1,2-Dicarboxyethyl)-AMP <=> AMP + Fumarate in the cytosol. adenylsuccinate lyase (EC 4.3.2.2), encoded by UE5_RS13995.
- (S)-2-[5-Amino-1-(5-phospho-D-ribosyl)imidazole-4-carboxamido]succinate <=> 5-Amino-1-(5-Phospho-D-ribosyl)imidazole-4-carboxamide + Fumarate in the cytosol. adenylosuccinate lyase (EC 4.3.2.2), encoded by UE5_RS13995.
- 10-Formyltetrahydrofolate + 5-Amino-1-(5-Phospho-D-ribosyl)imidazole-4-carboxamide <=> 5-Formamido-1-(5-phospho-D-ribosyl)imidazole-4-carboxamide + 5,6,7,8-Tetrahydrofolate in the cytosol. Phosphoribosylaminoimidazolecarboxamide Formyltransferase (EC 2.1.2.3), encoded by 1158633.3.1720_12.peg.
- H2O + IMP <=> 5-Formamido-1-(5-phospho-D-ribosyl)imidazole-4-carboxamide in the cytosol. IMP Cyclohydrolase (EC 2.1.2.3, 3.5.4.10), encoded by 1158633.3.1720_12.peg.
- L-glutamine + H2O + 5-Phospho-alpha-D-ribose 1-diphosphate => L-glutamate + Diphosphate + 5-Phospho-beta-D-ribosylamine in the cytosol. Glutamine Phosphoribosyldiphosphate Amidotransferase (EC 2.4.2.14), encoded by 1158633.3.1723.peg.
- ATP + Glycine + 5-Phospho-beta-D-ribosylamine => ADP + N1-(5-Phospho-D-ribosyl)glycinamide + H+ + phosphate in the cytosol. phosphoribosylglycinamide synthetase (EC 6.3.4.13), encoded by 1158633.3.1719.peg.
- 10-Formyltetrahydrofolate + N1-(5-Phospho-D-ribosyl)glycinamide => N2-Formyl-N1-(5-phospho-D-ribosyl)glycinamide + H+ + 5,6,7,8-Tetrahydrofolate in the cytosol. phosphoribosylglycinamide formyltransferase, irreversible (EC 2.1.2.2), encoded by 1158633.3.1721_3.peg.
- ATP + N2-Formyl-N1-(5-phospho-D-ribosyl)glycinamide + L-glutamine + H2O => ADP + 2-(Formamido)-N1-(5-phospho-D-ribosyl)acetamidine + L-glutamate + H+ + phosphate in the cytosol. Phosphoribosylformylglycinamidine Synthase (EC 6.3.5.3), encoded by 1158633.3.1724_5.peg or 1158633.3.1725_6.peg or 1158633.3.1726_7.peg.
- ATP + 2-(Formamido)-N1-(5-phospho-D-ribosyl)acetamidine => ADP + 5-amino-1-(5-phospho-D-ribosyl)imidazole + 2 H+ + phosphate in the cytosol. phosphoribosylaminoimidazole synthase (EC 6.3.3.1), encoded by 1158633.3.1722_8.peg.
- 5-amino-1-(5-phospho-D-ribosyl)imidazole + ATP + Bicarbonate => 5-amino-1-(5-phospho-D-ribosyl)imidazole-4-carboxylate + ADP + H+ + phosphate in the cytosol. Phosphoribosylaminoimidazole carboxylase (EC 4.1.1.21), encoded by 1158633.3.1728_9.peg or 1158633.3.1729_22.peg or 1158633.3.2059_9.peg.
- 5-amino-1-(5-phospho-D-ribosyl)imidazole-4-carboxylate + L-aspartate + ATP => (S)-2-[5-Amino-1-(5-phospho-D-ribosyl)imidazole-4-carboxamido]succinate + ADP + H+ + phosphate in the cytosol. phosphoribosylaminoimidazolesuccinocarboxamide synthase (EC 6.3.2.6), encoded by 1158633.3.1727_10.peg.

Genes: UE5_RS13995, 1158633.3.1720_12.peg, 1158633.3.1728_9.peg, 1158633.3.1729_22.peg, 1158633.3.2059_9.peg, 1158633.3.1721_3.peg, 1158633.3.1723.peg, 1158633.3.1719.peg, 1158633.3.1722_8.peg, 1158633.3.1727_10.peg, 1158633.3.1724_5.peg, 1158633.3.1725_6.peg, 1158633.3.1726_7.peg

Subsystem: Purine synthesis